Organism: Bos taurus
Category: Metabolic

Summary
A triglyceride (TG, triacylglycerol, TAG, or triacylglyceride) is an ester derived from glycerol and three fatty acids. Triglycerides are the main constituents of body fat in humans and other animals, as well as vegetable fat. They are also present in the blood to enable the bidirectional transference of adipose fat and blood glucose from the liver, and are a major component of human skin oils (Wikipedia). De novo biosynthesis of triglycerides is also known as the phosphatidic acid pathway, and it is mainly associated with the liver and adipose tissue. All membrane-localized enzymes are coloured dark green in the image. First, dihydroxyacetone phosphate (or glycerone phosphate) from glycolysis is used by the cytosolic enzyme glycerol-3-phosphate dehydrogenase [NAD(+)] to synthesize sn-glycerol 3-phosphate. Second, the mitochondrial outer membrane enzyme glycerol-3-phosphate acyltransferase esterifies an acyl-group to the sn-1 position of sn-glycerol 3-phosphate to form 1-acyl-sn-glycerol 3-phosphate (lysophosphatidic acid or LPA). The next three steps are localized to the endoplasmic reticulum membrane. The enzyme 1-acyl-sn-glycerol-3-phosphate acyltransferase converts LPA into phosphatidic acid (1,2-diacyl-sn-glycerol 3-phosphate) by esterifying an acyl-group to the sn-2 position of the glycerol backbone. Next, magnesium-dependent phosphatidate phosphatase catalyzes the conversion of phosphatidic acid into diacylglycerol. Last, the enzyme diacylglycerol O-acyltransferase synthesizes triacylglycerol from diacylglycerol and a fatty acyl-CoA.

Steps
1. NADH + Dihydroxyacetone phosphate + Hydrogen Ion => NAD + Glycerol 3-phosphate; catalyst: Glycerol-3-phosphate dehydrogenase [NAD(+)], cytoplasmic (GPD1)
2. Pentadecanoyl-CoA + Glycerol 3-phosphate => Coenzyme A + LPA(15:0/0:0); catalyst: Dihydroxyacetone phosphate acyltransferase (GNPAT)
3. Transport: LPA(15:0/0:0) [Mitochondrial Outer Membrane] => LPA(15:0/0:0) [Endoplasmic Reticulum Membrane]
4. Linoleoyl-CoA + LPA(15:0/0:0) => Coenzyme A + PA(15:0/18:2(9Z,12Z)); catalyst: 1-acyl-sn-glycerol-3-phosphate acyltransferase alpha (AGPAT1)
5. Water + PA(15:0/18:2(9Z,12Z)) => DG(15:0/18:2(9Z,12Z)/0:0) + Phosphate; catalyst: Lipin 1 (LPIN1)
6. DG(15:0/18:2(9Z,12Z)/0:0) + Gondoyl-CoA => Coenzyme A + TG(15:0/18:2(9Z,12Z)/20:1(11Z)); catalyst: Diacylglycerol O-acyltransferase 1 (DGAT1)

Linked pathways
Glycolysis via Dihydroxyacetone phosphate

Proteins
Glycerol-3-phosphate dehydrogenase [NAD(+)], cytoplasmic (GPD1, Q5EA88); Dihydroxyacetone phosphate acyltransferase (GNPAT, A4IF87); Lipin 1 (LPIN1, E1BPE8); Diacylglycerol O-acyltransferase 1 (DGAT1, Q8MK44); 1-acyl-sn-glycerol-3-phosphate acyltransferase alpha (AGPAT1, Q95JH2)

Metabolites
Coenzyme A; DG(15:0/18:2(9Z,12Z)/0:0); Dihydroxyacetone phosphate; Glycerol 3-phosphate; Gondoyl-CoA; Hydrogen Ion; LPA(15:0/0:0); Linoleoyl-CoA; NAD; NADH; PA(15:0/18:2(9Z,12Z)); Pentadecanoyl-CoA; Phosphate; TG(15:0/18:2(9Z,12Z)/20:1(11Z)); Water

Pathway: De Novo Triacylglycerol Biosynthesis TG(15:0/18:2(9Z,12Z)/20:1(11Z)) (SMP0073645, PW074661)